Sphingolipid metabolism in Klebsiella pneumoniae subsp pneumoniae ST258 490
Subsystem of AGORA2 Klebsiella pneumoniae subsp pneumoniae ST258 490, a genome-scale metabolic model of Klebsiella pneumoniae subsp pneumoniae ST258 490, version 2.01. It holds 12 reactions and 14 genes.
Reactions are grouped by the subsystem they have in other AGORA2 strains.

1. N-Acetyl-D-galactosaminyl-(N-acetylneuraminyl)-D-galactosyl-D-glucosylceramide Hydrolase
   N-Acetyl-D-galactosaminyl-1,4-beta-N-acetylneuraminyl-2,3-alpha-D- galactosyl-1,4-beta-D-glucosylceramide + Water <=> N-acetylneuraminate + GA2  (cytoplasm)
   Genes: B333_RS0107255 or B333_RS0103900 or WP_004151964.1 or WP_002912825.1 or B333_RS0113435

2. (N-Acetylneuraminyl)-D-galactosyl-D-glucosylceramide hydrolase
   beta-D-Galactosyl-1,4-beta-D-glucosylceramide + N-acetylneuraminate <=> alpha-N-acetylneuraminosyl-(2->3)-beta-D-galactosyl-(1->4)-beta-D-glucosylceramide(1-) + Water  (cytoplasm)
   Genes: B333_RS0103900 or B333_RS0107255 or B333_RS0113435 or WP_004151964.1 or WP_002912825.1

3. beta-D-Galactosyl-1,4-beta-D-glucosylceramide galactohydrolase
   beta-D-Galactosyl-1,4-beta-D-glucosylceramide + Water <=> D-Galactose + D-glucosyl-N-acylsphingosine  (cytoplasm)
   Genes: B333_RS0126105 or B333_RS0117495 or B333_RS0117245 or WP_002892001.1

4. beta-D-Galactosyl-1,4-beta-D-glucosylceramide galactohydrolase
   beta-D-Galactosyl-1,4-beta-D-glucosylceramide + Water <=> beta D-Galactose + D-glucosyl-N-acylsphingosine  (cytoplasm)
   Genes: B333_RS0126105 or B333_RS0117245 or B333_RS0117495 or WP_002892001.1

5. Phosphatidate Phosphatase, EC 3.1.3.4
   ceramide 1-phosphate(2-) + Water => N-acylsphingosine + hydrogenphosphate  (cytoplasm)
   Genes: WP_002911505.1

6. Sphingomyelin Synthase (Homo Sapiens)
   N-acylsphingosine + Phosphatidylcholine => diglyceride + sphingomyelin betaine  (cytoplasm)
   Genes: WP_002921035.1

7. Sphingomyelin Phosphodiesterase, EC 3.1.4.12
   Water + sphingomyelin betaine => choline phosphate(1-) + N-acylsphingosine + proton  (cytoplasm)
   Genes: B333_RS0112775 or WP_002886704.1

8. S-Adenosyl-L-Methionine:Phosphodimethylethanolamine N-Methyltransferase, EC 2.1.1.103
   Phosphodimethylethanolamine + S-Adenosyl-L-methionine <=> S-Adenosyl-L-homocysteine + choline phosphate(1-)  (cytoplasm)
   Genes: WP_004150429.1

9. S-Adenosyl-L-Methionine:Methylethanolamine Phosphate N-Methyltransferase, EC 2.1.1.103
   N-methylethanolaminium phosphate(1-) + S-Adenosyl-L-methionine <=> Phosphodimethylethanolamine + S-Adenosyl-L-homocysteine + 2 proton  (cytoplasm)
   Genes: WP_004150429.1

10. Phosphatidate Phosphatase, EC 3.1.3.4
   Water + sphingosine 1-phosphate(1-) => hydrogenphosphate + sphingosine(1+)  (cytoplasm)
   Genes: WP_002911505.1

11. Sialidase, Cytosol (Neu2)
   N-acetylneuraminosyl-D-galactosyl-N-acetyl-D-galactosaminyl-(N-acetylneuraminosyl)-D-galactosyl-D-glucosylceramide dianion + Water => N-acetylneuraminate + ganglioside GM1  (cytoplasm)
   Genes: B333_RS0113435 or WP_004151964.1 or WP_002912825.1 or B333_RS0107255 or B333_RS0103900

12. 3-Sn-Phosphatidate Phosphohydrolase Sphingolipid Metabolism, EC 3.1.3.4
   Water + (2S,3R)-2-azaniumyl-3-hydroxyoctadecyl phosphate => hydrogenphosphate + sphinganine(1+)  (cytoplasm)
   Genes: WP_002911505.1